Fatty acid oxidation in Homo sapiens (part 3 of 6)
Subsystem of Recon2.v04 (opencobra/cobratoolbox), a genome-scale metabolic model of Homo sapiens. It holds 869 reactions and 91 genes.

288. fatty acid beta oxidation(C20:5-->C18:5)m (FAOXC205C185m)
   H2O + CoA + NAD+ + FAD + 5,8,11,14,17-eicosapentenoylcoa → H+ + NADH + Acetyl-CoA + FADH2 + 3,6,9,12,15-octadecapentenoylcoa  (mitochondrion)
   Genes: ACADVL and HADHA and HADHB
   Evidence: PMID 20195903, 20490924
   Note: one cycle of beta oxidation

289. isomerization(C18:5)m (FAOXC185m)
   3,6,9,12,15-octadecapentenoylcoa → 2,6,9,12,15-octadecapentenoylcoa  (mitochondrion)
   Genes: ECI1
   Note: cis-delta3->trans-delta2 isomerase

290. fatty acid beta oxidation(C18:5-->C16:4)m (FAOXC185C164m)
   H2O + CoA + NAD+ + 2,6,9,12,15-octadecapentenoylcoa → H+ + NADH + Acetyl-CoA + 4,7,10,13-hexadecatetraenoylcoa  (mitochondrion)
   Genes: ACADVL and HADHA and HADHB
   Evidence: PMID 20195903, 20490924

291. carnitine O-palmitoyltransferase (CLPNDCPT1), EC 2.3.1.21
   L-Carnitine + clupanodonyl CoA → CoA + clupanodonyl carnitine  (cytosol)
   Genes: (CPT1B) or (CPT1B) or (CPT1B) or (CPT1C) or (CPT1A) or (CPT1B)

292. transport into the mitochondria (carnitine) (CLPNDCRNt)
   clupanodonyl carnitine [cytosol] → clupanodonyl carnitine [mitochondrion]
   Genes: SLC25A20

293. carnitine transferase (CLPNDCPT2)
   CoA + clupanodonyl carnitine → L-Carnitine + clupanodonyl CoA  (mitochondrion)
   Genes: CPT2

294. carnitine O-acetyltransferase (CSNATr), EC 2.3.1.7
   Acetyl-CoA + L-Carnitine ⇌ CoA + O-acetylcarnitine  (cytosol)
   Genes: CRAT
   Evidence: PMID 11257506, 7829107

295. carnitine O-palmitoyltransferase (DCSPTN1CPT1), EC 2.3.1.21
   L-Carnitine + docosa-4,7,10,13,16-pentaenoyl coenzyme A → CoA + docosa-4,7,10,13,16-pentaenoyl carnitine  (cytosol)
   Genes: (CPT1B) or (CPT1B) or (CPT1B) or (CPT1C) or (CPT1A) or (CPT1B)

296. transport into the mitochondria (carnitine) (DCSPTN1CRNt)
   docosa-4,7,10,13,16-pentaenoyl carnitine [cytosol] → docosa-4,7,10,13,16-pentaenoyl carnitine [mitochondrion]
   Genes: SLC25A20

297. carnitine transferase (DCSPTN1CPT2)
   CoA + docosa-4,7,10,13,16-pentaenoyl carnitine → L-Carnitine + docosa-4,7,10,13,16-pentaenoyl coenzyme A  (mitochondrion)
   Genes: CPT2

298. Beta oxidation of fatty acid (FAOXC2251836m), EC 4.2.1.74
   2 H2O + 2 CoA + 2 NAD+ + docosa-4,7,10,13,16-pentaenoyl coenzyme A → 2 H+ + 2 NADH + 2 Acetyl-CoA + gamma-linolenoyl-CoA(4-)  (mitochondrion)
   Genes: (ACADM) or (ACADS)
   Note: _2 rounds of beta-ox, plus a loss of 2 degrees of desatuartion, so no fad is oxidized peroxisomal (very long chain FA) c22:5,n-6 -> c18:3, n-6 - final '6' in abbreviation indicates omega6 FA 4 step FAO lumped for 2 rounds  also includes EC 1.1.1.35, 1.1.1.211, 1.3.3.6, 4.2.1.17, 4.2.1.74 NJ

299. Beta oxidation of fatty acid (FAOXC183806m), EC 4.2.1.74
   2 O2 + 5 H2O + 5 CoA + 5 NAD+ + gamma-linolenoyl-CoA(4-) → 5 H+ + 5 NADH + 5 Acetyl-CoA + 2 Hydrogen peroxide + Octanoyl-CoA (n-C8:0CoA)  (mitochondrion)
   Genes: (ACADM) or (ACADS)
   Note: _5 rounds of beta ox, 3 degrees loss of saturation -> only 2 fad oxidized to fadh2 - in peroxisome, no fad, 1ste set of beta-ox is by acyl-coa oxidase (passes electrons directly to o2 -> h2o2) peroxisomal (very long chain FA) c18:3,n-6 -> c8:0, 4 step FAO lumped for 2 rounds  also includes EC 1.1.1.35, 1.1.1.211, 1.3.3.6, 4.2.1.17, 4.2.1.74 NJ

300. fatty acid beta oxidation(C18:3-->C16:3)gm (FAOXC183C163Gm)
   H2O + CoA + NAD+ + FAD + gamma-linolenoyl-CoA(4-) → H+ + NADH + Acetyl-CoA + FADH2 + 4,7,10-hexadecatrienoylcoa  (mitochondrion)
   Genes: ACADVL and HADHA and HADHB
   Evidence: PMID 20195903, 20490924

301. fatty acid beta oxidation(C16:3-->C16:4)gm (FAOXC163C164Gm)
   FAD + 4,7,10-hexadecatrienoylcoa → FADH2 + 2,4,7,10-hexadecatetraenoylcoa  (mitochondrion)
   Genes: ACADVL

302. fatty acid beta oxidation(C16:4-->C16:3)gm (FAOXC164GC163m)
   H+ + NADPH + 2,4,7,10-hexadecatetraenoylcoa → NADP+ + 3,7,10-hexadecatrienoylcoa  (mitochondrion)
   Genes: DECR1
   Evidence: PMID 7818482

303. isomerization(C16:3)gm (FAOXC163Gm)
   3,7,10-hexadecatrienoylcoa → 2,7,10-hexadecatrienoylcoa  (mitochondrion)
   Genes: ECI1

304. fatty acid beta oxidation(C16:3-->C14:2)gm (FAOXC163GC142m)
   H2O + CoA + NAD+ + 2,7,10-hexadecatrienoylcoa → H+ + NADH + Acetyl-CoA + 5,8-tetradecadienoylcoa  (mitochondrion)
   Genes: HADHA and HADHB
   Evidence: PMID 20195903, 20490924

305. fatty acid beta oxidation(C14:2-->C12:2)m (FAOXC142C122m)
   H2O + CoA + NAD+ + FAD + 5,8-tetradecadienoylcoa → H+ + NADH + Acetyl-CoA + FADH2 + 3,6-dodecadienoylcoa  (mitochondrion)
   Genes: ACADVL and HADHA and HADHB
   Evidence: PMID 20195903, 20490924

306. isomerization(C12:2)m (FAOXC122m)
   3,6-dodecadienoylcoa → 2,6-dodecadienoylcoa  (mitochondrion)
   Genes: ECI1
   Note: delta3-cis/trans-->delta2-trans-enoyl coA isomerase enzyme catalyzes this reaction in mitochondria.

307. fatty acid beta oxidation(C12:2-->C10:1)m (FAOXC122C101m)
   H2O + CoA + NAD+ + 2,6-dodecadienoylcoa → H+ + NADH + Acetyl-CoA + 4-decenoylcoa  (mitochondrion)
   Genes: ECHS1 and HADH and ACAA2
   Evidence: PMID 20195903, 20490924
   Note: one cycle of beta oxidation occurs in mitochondria

308. fatty acid beta oxidation(C10:1-->C10:2)m (FAOXC101C102m)
   FAD + 4-decenoylcoa → FADH2 + 2,4-decadienoylcoa  (mitochondrion)
   Genes: (ACOX1) or (ACADM)
   Evidence: PMID 15337167
   Note: acyl coA dehydrogenase enzyme catalyzes this reaction in  mitochondria.first step of beta oxidation

309. reduction(C10:2-->C10:1)m (FAOXC102C101m)
   H+ + NADPH + 2,4-decadienoylcoa → NADP+ + 3-decenoylcoa  (mitochondrion)
   Genes: DECR1
   Evidence: PMID 7818482
   Note: 2,4-dienoyl coA reductase catalyzes this reaction in mitochondria.

310. Beta oxidation of long chain fatty acid (FAOXC2252053m), EC 4.2.1.74
   O2 + H2O + CoA + NAD+ + docosa-4,7,10,13,16-pentaenoyl coenzyme A → H+ + NADH + Acetyl-CoA + Hydrogen peroxide + timnodonyl coenzyme A  (mitochondrion)
   Genes: (ACADS) or (ACADM)
   Note: _1 round beta ox - c22:5,n-3 -> c20:5, n-3 - final '3' in abbreviation indicates omega3 FA 4 step FAO lumped for 2 rounds  also includes EC 1.1.1.35, 1.1.1.211, 1.3.3.6, 4.2.1.17, 4.2.1.74 NJ

311. fatty acid beta oxidation(C22:5-->C22:6)m (FAOXC225C226m)
   FAD + docosa-4,7,10,13,16-pentaenoyl coenzyme A → FADH2 + 2,4,7,10,13,16-docosahexenoylcoa  (mitochondrion)
   Genes: ACADVL
   Note: acyl coA dehydrogenase

312. fatty acid beta oxidation(C22:6-->C22:5)m (FAOXC226C225m)
   H+ + NADPH + 2,4,7,10,13,16-docosahexenoylcoa → NADP+ + 3,7,10,13,16-docosapentenoylcoa  (mitochondrion)
   Genes: DECR1
   Evidence: PMID 7818482
   Note: 2,4-dienoyl coA reductase

313. isomerization(C22:5)m (FAOXC225m)
   3,7,10,13,16-docosapentenoylcoa → 2,7,10,13,16-docosapentenoylcoa  (mitochondrion)
   Genes: ECI1
   Note: cis-delta3->trans-delta2 isomerase

314. fatty acid beta oxidation(C22:5-->C20:4)m (FAOXC225C204m)
   H2O + CoA + NAD+ + 2,7,10,13,16-docosapentenoylcoa → H+ + NADH + Acetyl-CoA + 5,8,11,14-eicosatetraenoylcoa  (mitochondrion)
   Genes: HADHA and HADHB
   Evidence: PMID 20195903, 20490924

315. fatty acid beta oxidation(C20:4-->C18:4)m (FAOXC204C184m)
   H2O + CoA + NAD+ + FAD + 5,8,11,14-eicosatetraenoylcoa → H+ + NADH + Acetyl-CoA + FADH2 + 3,6,9,12-octadecatetraenoylcoa  (mitochondrion)
   Genes: ACADVL and HADHA and HADHB
   Evidence: PMID 20195903, 20490924

316. isomerization of (C18:4)m (FAOXC184m)
   3,6,9,12-octadecatetraenoylcoa → 2,6,9,12-octadecatetraenoylcoa  (mitochondrion)
   Genes: ECI1
   Note: cis-delta3->trans-delta2 isomerase

317. fatty acid beta oxidation (C18:4-->C16:3)m (FAOXC184C163m)
   H2O + CoA + NAD+ + 2,6,9,12-octadecatetraenoylcoa → H+ + NADH + Acetyl-CoA + 4,7,10-hexadecatrienoylcoa  (mitochondrion)
   Genes: HADHA and HADHB
   Evidence: PMID 20195903, 20490924
   Note: beta oxidation

318. carnitine O-palmitoyltransferase (DLNLCGCPT1), EC 2.3.1.21
   L-Carnitine + dihomo-gamma-linolenyl coenzyme A → CoA + dihomo-gamma-linolenyl carnitine  (cytosol)
   Genes: (CPT1B) or (CPT1B) or (CPT1B) or (CPT1C) or (CPT1A) or (CPT1B)

319. transport into the mitochondria (carnitine) (DLNLCGCRNt)
   dihomo-gamma-linolenyl carnitine [cytosol] → dihomo-gamma-linolenyl carnitine [mitochondrion]
   Genes: SLC25A20

320. carnitine transferase (DLNLCGCPT2)
   CoA + dihomo-gamma-linolenyl carnitine → L-Carnitine + dihomo-gamma-linolenyl coenzyme A  (mitochondrion)
   Genes: CPT2

321. Beta oxidation of fatty acid (FAOXC2031836m), EC 4.2.1.74
   H2O + CoA + NAD+ + FAD + dihomo-gamma-linolenyl coenzyme A → H+ + NADH + Acetyl-CoA + FADH2 + gamma-linolenoyl-CoA(4-)  (mitochondrion)
   Genes: (ACADS) or (ACADM)
   Note: c20:3 -> c18:3 4 step FAO lumped also includes EC 1.1.1.35, 1.1.1.211, 1.3.3.6, 4.2.1.17, 4.2.1.74 NJ

322. carnitine fatty-acyl transferase (DMHPTCRNCPT1), EC 2.3.1.21
   L-Carnitine + 2,6 dimethylheptanoyl-CoA ⇌ CoA + 2,6 dimethylheptanoyl carnitine  (cytosol)
   Evidence: PMID 9819701
   Note: made reversible since Keq ~ 0.6. dmhptcoa is  a special case because its biochemical fate has not be elucidated. NJ

323. 2,6 dimethylheptanoyl crn transport (DMHPTCRNt)
   2,6 dimethylheptanoyl carnitine [cytosol] ⇌ 2,6 dimethylheptanoyl carnitine [mitochondrion]
   Note: dmhptcoa is 'special' because its biochemical fat isn't known NJ

324. DMNONCOACRNCPT1
   L-Carnitine + 4,8 dimethylnonanoyl-CoA ⇌ CoA + 4,8-dimethylnonanoyl carnitine  (cytosol)
   Evidence: PMID 9299016, 9819701

325. 4,8 dimethylnonanoyl carnitine transport (mitochondria) (DMNONCRNt)
   4,8-dimethylnonanoyl carnitine [cytosol] ⇌ 4,8-dimethylnonanoyl carnitine [mitochondrion]
   Evidence: PMID 9299016, 9819701

326. carnitine O-palmitoyltransferase (EICOSTETCPT1), EC 2.3.1.21
   L-Carnitine + eicosatetranoyl coenzyme A → CoA + Eicosatetranoyl carnitine  (cytosol)
   Genes: (CPT1B) or (CPT1B) or (CPT1B) or (CPT1C) or (CPT1A) or (CPT1B)

327. transport into the mitochondria (carnitine) (EICOSTETCRNt)
   Eicosatetranoyl carnitine [cytosol] → Eicosatetranoyl carnitine [mitochondrion]
   Genes: SLC25A20

328. carnitine transferase (EICOSTETCPT2)
   CoA + Eicosatetranoyl carnitine → L-Carnitine + eicosatetranoyl coenzyme A  (mitochondrion)
   Genes: CPT2

329. Beta oxidation  fatty acid (FAOXC204184m), EC 4.2.1.74
   H2O + CoA + NAD+ + FAD + eicosatetranoyl coenzyme A → H+ + NADH + Acetyl-CoA + FADH2 + stearidonyl coenzyme A  (mitochondrion)
   Genes: (ACADS) or (ACADM)
   Note: _1 rounds of beta ox c20:4 -> c18:4 4 step FAO lumped for 2 rounds  also includes EC 1.1.1.35, 1.1.1.211, 1.3.3.6, 4.2.1.17, 4.2.1.74 NJ

330. carnitine O-palmitoyltransferase (ELAIDCPT1), EC 2.3.1.21
   L-Carnitine + trans-Octadec-2-enoyl-CoA → CoA + Elaidic carnitine  (cytosol)
   Genes: (CPT1B) or (CPT1B) or (CPT1B) or (CPT1C) or (CPT1A) or (CPT1B)

331. transport into the mitochondria (carnitine) (ELAIDCRNt)
   Elaidic carnitine [cytosol] → Elaidic carnitine [mitochondrion]
   Genes: SLC25A20

332. carnitine transferase (ELAIDCPT2)
   CoA + Elaidic carnitine → L-Carnitine + trans-Octadec-2-enoyl-CoA  (mitochondrion)
   Genes: CPT2

333. Beta oxidation  fatty acid (FAOXC1811601m), EC 4.2.1.74
   5 H2O + 5 CoA + 5 NAD+ + 4 FAD + trans-Octadec-2-enoyl-CoA → 5 H+ + 5 NADH + 5 Acetyl-CoA + 4 FADH2 + Octanoyl-CoA (n-C8:0CoA)  (mitochondrion)
   Genes: (ACADS) or (ACADM)
   Note: _5 rounds of beta ox, 1 loss of degree of unsat -> 4 fad oxidized c18:1 -> c8:0 4 step FAO lumped for 2 rounds  also includes EC 1.1.1.35, 1.1.1.211, 1.3.3.6, 4.2.1.17, 4.2.1.74 NJ

334. carnitine O-palmitoyltransferase (HEXCCPT1), EC 2.3.1.21
   L-Carnitine + Hexacosanoyl-CoA (n-C26:0CoA) → CoA + hexacosanoyl carnitine  (cytosol)
   Genes: (CPT1B) or (CPT1B) or (CPT1B) or (CPT1C) or (CPT1A) or (CPT1B)

335. transport into the mitochondria (carnitine) (HEXCCRNt)
   hexacosanoyl carnitine [cytosol] → hexacosanoyl carnitine [mitochondrion]
   Genes: SLC25A20

336. carnitine transferase (HEXCCPT2)
   CoA + hexacosanoyl carnitine → L-Carnitine + Hexacosanoyl-CoA (n-C26:0CoA)  (mitochondrion)
   Genes: CPT2

337. carnitine fatty-acyl transferase (HPDCACRNCPT1), EC 2.3.1.21
   L-Carnitine + heptadecanoyl coa → CoA + heptadecanoyl carnitine  (cytosol)
   Genes: (CPT1B) or (CPT1B) or (CPT1A) or (CPT1C) or (CPT1B)
   Evidence: PMID 1988962

338. heptadecanoate transport into the mitochondria (HPDCACRNt)
   heptadecanoyl carnitine [cytosol] → heptadecanoyl carnitine [mitochondrion]
   Genes: SLC25A20
   Evidence: PMID 14598172

339. heptadecanoate transport into the mitochondria (HPDCACRNCPT2)
   CoA + heptadecanoyl carnitine → L-Carnitine + heptadecanoyl coa  (mitochondrion)
   Genes: CPT2
   Evidence: PMID 11274214, 1528846, 1988962

340. Beta oxidation of long chain fatty acid (odd chain) (FAOXC170m), EC 1.3.99.3
   7 H2O + 7 CoA + 7 NAD+ + 7 FAD + heptadecanoyl coa → 7 H+ + 7 NADH + 7 Acetyl-CoA + Propanoyl-CoA + 7 FADH2  (mitochondrion)
   Genes: ACADM
   Evidence: PMID 2565344
   Note: by extension from even chain lumped FAO - should double-check stoich in future NJ

341. RE3190 (RE3190M), EC 2.3.1.16
   CoA + 3-oxo-(2S)-methylisocapryloyl-CoA ⇌ Propanoyl-CoA + 4-methyl-pentanoyl-CoA  (mitochondrion)
   Genes: (ACAA2) or (HADHB) or (HADHA)
   Evidence: PMID 10407780, 9469587, 9819701

342. RE3186 (RE3186M), EC 1.3.99.3
   FAD + 4-methyl-pentanoyl-CoA ⇌ FADH2 + 4-methyl-trans-2-pentenoyl-CoA  (mitochondrion)
   Genes: (ACADM) or (ACADL) or (ACADSB)
   Evidence: PMID 10407780, 9469587, 9819701

343. RE3194 (RE3194M), EC 4.2.1.17
   H2O + 4-methyl-trans-2-pentenoyl-CoA ⇌ 3(S)-hydroxy-4-methyl-pentanoyl-CoA  (mitochondrion)
   Genes: (ECHS1) or (HADHA) or (EHHADH) or (HADHB)
   Evidence: PMID 10407780, 9469587, 9819701

344. RE3179 (RE3179M), EC 1.1.1.35
   NAD+ + 3(S)-hydroxy-4-methyl-pentanoyl-CoA ⇌ H+ + NADH + 3-oxo-4-methyl-pentanoyl-CoA  (mitochondrion)
   Genes: (HADHA) or (HSD17B4) or (EHHADH) or (HADH) or (HSD17B10) or (HADHB)
   Evidence: PMID 10407780, 9469587, 9819701

345. fatty acid beta oxidation(C17-->C15)m (FAOXC17C15m)
   H2O + CoA + NAD+ + FAD + heptadecanoyl coa → H+ + NADH + Acetyl-CoA + FADH2 + pentadecanoyl Coenzyme A  (mitochondrion)
   Genes: ACADVL and HADHA and HADHB
   Note: mitochondrial beta oxidation of odd chain fatty acids.after this it follows reaction no.80 untill the production of propanoyl coA,which after conversion to succinyl coA,enters TCA.

346. Beta oxidation of long chain fatty acid (odd chain) (FAOXC150m), EC 1.3.99.3
   6 H2O + 6 CoA + 6 NAD+ + 6 FAD + pentadecanoyl Coenzyme A → 6 H+ + 6 NADH + 6 Acetyl-CoA + Propanoyl-CoA + 6 FADH2  (mitochondrion)
   Genes: (ACADS) or (ACADM)
   Evidence: PMID 2565344
   Note: by extension from even chain lumped FAO - should double-check stoich in future NJ

347. fatty acid beta oxidation(C15-->C13)m (FAOXC15C13m)
   H2O + CoA + NAD+ + FAD + pentadecanoyl Coenzyme A → H+ + NADH + Acetyl-CoA + FADH2 + tridecanoylcoa  (mitochondrion)
   Genes: ACADVL and HADHA and HADHB
   Note: mitochondrial beta oxidation of odd chain fatty acids.

348. fatty acid beta oxidation(C13-->C11)m (FAOXC13C11m)
   H2O + CoA + NAD+ + FAD + tridecanoylcoa → H+ + NADH + Acetyl-CoA + FADH2 + undecanoylcoa  (mitochondrion)
   Genes: ACADVL and HADHA and HADHB
   Note: mitochondrial beta oxidation of odd chain fatty acids.

349. fatty acid beta oxidation(C11-->C9)m (FAOXC11C9m)
   H2O + CoA + NAD+ + FAD + undecanoylcoa → H+ + NADH + Acetyl-CoA + FADH2 + nonanoylcoa  (mitochondrion)
   Genes: ACADM and ECHS1 and HADH and ACAA2
   Note: mitochondrial beta oxidation of odd chain fatty acids.

350. fatty acid beta oxidation(C9-->C7)m (FAOXC9C7m)
   H2O + CoA + NAD+ + FAD + nonanoylcoa → H+ + NADH + Acetyl-CoA + FADH2 + heptanoylcoa  (mitochondrion)
   Genes: ACADM and ECHS1 and HADH and ACAA2
   Note: mitochondrial beta oxidation of odd chain fatty acids.

351. fatty acid beta oxidation(C7-->C5)m (FAOXC7C5m)
   H2O + CoA + NAD+ + FAD + heptanoylcoa → H+ + NADH + Acetyl-CoA + FADH2 + pentanoylcoa  (mitochondrion)
   Genes: ACADM and ECHS1 and HADH and ACAA2
   Note: mitochondrial beta oxidation of odd chain fatty acids.

352. fatty acid beta oxidation(C5-->C3)m (FAOXC5C3x)
   H2O + CoA + NAD+ + FAD + pentanoylcoa → H+ + NADH + Acetyl-CoA + Propanoyl-CoA + FADH2  (mitochondrion)
   Genes: ACADS and ECHS1 and HADH and ACAA2
   Note: mitochondrial beta oxidation of odd chain fatty acids.

353. carnitine O-palmitoyltransferase (LGNCCPT1), EC 2.3.1.21
   L-Carnitine + lignocericyl coenzyme A → CoA + lignoceryl carnitine  (cytosol)
   Genes: (CPT1B) or (CPT1B) or (CPT1B) or (CPT1C) or (CPT1A) or (CPT1B)

354. transport into the mitochondria (carnitine) (LGNCCRNt)
   lignoceryl carnitine [cytosol] → lignoceryl carnitine [mitochondrion]
   Genes: SLC25A20

355. transport into the mitochondria (carnitine) (LGNCCPT2)
   CoA + lignoceryl carnitine → L-Carnitine + lignocericyl coenzyme A  (mitochondrion)
   Genes: CPT2

356. carnitine O-palmitoyltransferase (LNELDCCPT1), EC 2.3.1.21
   L-Carnitine + linoelaidyl coenzyme A → CoA + Linoelaidyl carnitine  (cytosol)
   Genes: (CPT1B) or (CPT1B) or (CPT1B) or (CPT1C) or (CPT1A) or (CPT1B)

357. transport into the mitochondria (carnitine) (LNELDCCRNt)
   Linoelaidyl carnitine [cytosol] → Linoelaidyl carnitine [mitochondrion]
   Genes: SLC25A20

358. carnitine transferase (LNELDCCPT2)
   CoA + Linoelaidyl carnitine → L-Carnitine + linoelaidyl coenzyme A  (mitochondrion)
   Genes: CPT2

359. Beta oxidation of fatty acid (FAOXC18280m), EC 4.2.1.74
   5 H2O + 5 CoA + 5 NAD+ + 3 FAD + linoelaidyl coenzyme A → 5 H+ + 5 NADH + 5 Acetyl-CoA + 3 FADH2 + Octanoyl-CoA (n-C8:0CoA)  (mitochondrion)
   Genes: (ACADM) or (ACADS)
   Note: c18:2, transe -> c8:0 - 5 rounds of beta ox, lose 2 degrees of unsat - only 3 fad oxidized 4 step FAO lumped also includes EC 1.1.1.35, 1.1.1.211, 1.3.3.6, 4.2.1.17, 4.2.1.74 NJ

360. fatty acid beta oxidation trans(C18:2-->C16:2)m (FAOXTC182TC162m)
   H2O + CoA + NAD+ + FAD + linoelaidyl coenzyme A → H+ + NADH + Acetyl-CoA + FADH2 + trans7,10-hexadecadienoylcoa  (mitochondrion)
   Genes: ACADVL and HADHA and HADHB
   Evidence: PMID 20195903, 20490924
   Note: mitochondrial beta oxidation

361. fatty acid beta oxidation(C16:2-->C16:2OH)m (FAOXC162C162OHm)
   H2O + FAD + trans7,10-hexadecadienoylcoa → FADH2 + 3-hydroxy trans7,10-hexadecadienoylcoa  (mitochondrion)
   Genes: ACADVL and HADHA
   Evidence: PMID 21281499

362. transport of 3-hydroxy trans7,10-hexadecadienoylcoa from mitochondria into cytosol (C162ACBP)
   3-hydroxy trans7,10-hexadecadienoylcoa [mitochondrion] ⇌ 3-hydroxy trans7,10-hexadecadienoylcoa [cytosol]
   Genes: DBI
   Evidence: PMID 20511713, 11859412, 16908521, 8001684
   Note: acyl coA binding protein is localized in cytosol, nucelus, golgi, E.R., mitochondrial inter memebrane space. In mitochondria its released when the integrity of the organelle is compromised. It has wide role in lipid metabolism, also acts as a coA transporter between different cellular compartments. can transport accumulated acyl coAs from cutosol into mitochondria for beta oxidation or into cytosol for either transport into other compartemnts or for elliciting signalling cascades.

363. production of 3-hydroxy hexadecadienoyl carnitine (C162OHc)
   L-Carnitine + 3-hydroxy trans7,10-hexadecadienoylcoa ⇌ CoA + 3-hydroxy trans7,10-hexadecadienoyl carnitine  (cytosol)
   Genes: CPT1A or CPT1B or CPT1C
   Evidence: PMID 21281499

364. excretion of C16:2OH (C162OHe)
   3-hydroxy trans7,10-hexadecadienoyl carnitine [cytosol] → 3-hydroxy trans7,10-hexadecadienoyl carnitine [extracellular space]
   Evidence: PMID 21281499

365. fatty acid beta oxidation trans(C16:2-->C14:2)m (FAOXTC162TC142m)
   H2O + CoA + NAD+ + FAD + trans7,10-hexadecadienoylcoa → H+ + NADH + Acetyl-CoA + FADH2 + trans5,8tetradecadienoylcoa  (mitochondrion)
   Genes: ACADVL and HADHA and HADHB
   Evidence: PMID 20195903, 20490924
   Note: mitochondrial beta oxidation

366. fatty acid beta oxidation(C14:2-->C14:2OH)m (FAOXC142C142OHm)
   H2O + FAD + trans5,8tetradecadienoylcoa → FADH2 + 3-hydroxy trans5,8tetradecadienoyl coa  (mitochondrion)
   Genes: ACADVL and HADHA
   Evidence: PMID 21281499

367. transport of 3-hydroxytetradeca dienoyl coa from mitochondria into cytosol (C142ACBP)
   3-hydroxy trans5,8tetradecadienoyl coa [mitochondrion] ⇌ 3-hydroxy trans5,8tetradecadienoyl coa [cytosol]
   Genes: DBI
   Evidence: PMID 20511713, 11859412, 16908521, 8001684
   Note: acyl coA binding protein is localized in cytosol, nucelus, golgi, E.R., mitochondrial inter memebrane space. In mitochondria its released when the integrity of the organelle is compromised. It has wide role in lipid metabolism, also acts as a coA transporter between different cellular compartments. can transport accumulated acyl coAs from cutosol into mitochondria for beta oxidation or into cytosol for either transport into other compartemnts or for elliciting signalling cascades.

368. production of 3-hydroxytetradeca dienoyl carnitine (C142OHc)
   L-Carnitine + 3-hydroxy trans5,8tetradecadienoyl coa ⇌ CoA + 3-hydroxy trans5,8tetradecadienoyl carnitine  (cytosol)
   Genes: CPT1A or CPT1B or CPT1C
   Evidence: PMID 21281499

369. excretion of C14:2-OH (C142OHe)
   3-hydroxy trans5,8tetradecadienoyl carnitine [cytosol] → 3-hydroxy trans5,8tetradecadienoyl carnitine [extracellular space]
   Evidence: PMID 21281499

370. fatty acid beta oxidation trans(C14:2-->C12:2)m (FAOXTC142TC122m)
   H2O + CoA + NAD+ + FAD + trans5,8tetradecadienoylcoa → H+ + NADH + Acetyl-CoA + FADH2 + trans3,6dodecadienoylcoa  (mitochondrion)
   Genes: ACADVL and HADHA and HADHB
   Evidence: PMID 20195903, 20490924
   Note: mitochondrial beta oxidation

371. isomerization trans(C12:2)m (FAOXTC122m)
   trans3,6dodecadienoylcoa → trans2,6dodecadienoylcoa  (mitochondrion)
   Genes: ECI1
   Note: cis-delta3->trans-delta2 isomerase

372. fatty acid beta oxidation trans(C12:2-->C10:1)m (FAOXTC122TC101m)
   H2O + CoA + NAD+ + trans2,6dodecadienoylcoa → H+ + NADH + Acetyl-CoA + trans4decenoylcoa  (mitochondrion)
   Genes: ECHS1 and HADH and ACAA2
   Evidence: PMID 20195903, 20490924
   Note: mitochondrial beta oxidation

373. fatty acid beta oxidation trans(C10:1-->C10:2)m (FAOXTC101TC102m)
   FAD + trans4decenoylcoa → FADH2 + cis2trans4decadienoylcoa  (mitochondrion)
   Genes: ACADM
   Evidence: PMID 15337167
   Note: first cycle of mitochondrial beta oxidation.

374. fatty acid beta oxidation trans(C10:2-->C10:1)m (FAOXTC102C101m)
   H+ + NADPH + cis2trans4decadienoylcoa → NADP+ + 3-decenoylcoa  (mitochondrion)
   Genes: DECR1
   Evidence: PMID 7818482
   Note: 2,4-dienoyl coA reductase

375. carnitine O-palmitoyltransferase (LNLCCPT1), EC 2.3.1.21
   L-Carnitine + linoleic coenzyme A → CoA + Linoleyl carnitine  (cytosol)
   Genes: (CPT1B) or (CPT1B) or (CPT1B) or (CPT1C) or (CPT1A) or (CPT1B)

376. transport into the mitochondria (carnitine) (LNLCCRNt)
   Linoleyl carnitine [cytosol] → Linoleyl carnitine [mitochondrion]
   Genes: SLC25A20

377. carnitine transferase (LNLCCPT2)
   CoA + Linoleyl carnitine → L-Carnitine + linoleic coenzyme A  (mitochondrion)
   Genes: CPT2

378. Beta oxidation of fatty acid (FAOXC182806m), EC 4.2.1.74
   5 H2O + 5 CoA + 5 NAD+ + 3 FAD + linoleic coenzyme A → 5 H+ + 5 NADH + 5 Acetyl-CoA + 3 FADH2 + Octanoyl-CoA (n-C8:0CoA)  (mitochondrion)
   Genes: (ACADM) or (ACADS)
   Note: c18:2,n-6 -> c8:0 - 5 rounds of beta ox, lose 2 degrees of unsat - only 3 fad oxidized 4 step FAO lumped also includes EC 1.1.1.35, 1.1.1.211, 1.3.3.6, 4.2.1.17, 4.2.1.74 NJ

379. RE1514 (RE1514M), EC 6.2.1.3
   CoA + ATP + linoleate ⇌ AMP + Diphosphate + linoleic coenzyme A  (mitochondrion)
   Genes: (ACSL4) or (ACSL3) or (ACSL1) or (ACSL5) or (ACSL6)
   Evidence: PMID 10479480, 10675551, 11707336, 9784915
   Note: IT - fixed proton

380. RE1516 (RE1516M), EC 1.3.99.13
   FAD + linoleic coenzyme A ⇌ FADH2 + trans,cis,cis-2,9,12-octadecatrienoyl-CoA  (mitochondrion)
   Genes: (ACADL) or (ACOX1)
   Evidence: PMID 10407780, 11356167, 8973539

381. RE1523 (RE1523M), EC 4.2.1.17
   H2O + trans,cis,cis-2,9,12-octadecatrienoyl-CoA ⇌ (3S)-3-hydroxylinoleoyl-CoA  (mitochondrion)
   Genes: (ECHS1) or (HADHA) or (EHHADH) or (HADHB)
   Evidence: PMID 10407780, 7923814, 9568246, 9920399

382. RE0512 (RE0512M), EC 1.1.1.35
   NAD+ + (3S)-3-hydroxylinoleoyl-CoA → H+ + NADH + 3-oxolinoleoyl-CoA  (mitochondrion)
   Genes: (HADHA) or (HSD17B4) or (EHHADH) or (HADH) or (HSD17B10) or (HADHB)
   Evidence: PMID 7846063

383. fatty acid beta oxidation(C18:2-->C16:2)m (FAOXC182C162m)
   H2O + CoA + NAD+ + FAD + linoleic coenzyme A → H+ + NADH + Acetyl-CoA + FADH2 + 7,10-hexadecadienoylcoa  (mitochondrion)
   Genes: ACADVL and HADHA and HADHB
   Note: "the dehydrogenase action can also be catalyzed by ACAD9 gene(Biochemical and Biophysical Research Communications,Volume 297, Issue 4, 4 October 2002, Pages 1033-1042)."

384. fatty acid beta oxidation(C16:2-->C14:2)m (FAOXC162C142m)
   H2O + CoA + NAD+ + FAD + 7,10-hexadecadienoylcoa → H+ + NADH + Acetyl-CoA + FADH2 + 5,8-tetradecadienoylcoa  (mitochondrion)
   Genes: ACADVL and HADHA and HADHB
   Evidence: PMID 20195903, 20490924

385. fatty acid beta oxidation(C18:2-->C18:2OH)m (FAOXC182C182OHm)
   H2O + FAD + linoleic coenzyme A → FADH2 + 3-hydroxyoctadecadienoylcoa  (mitochondrion)
   Genes: ACADVL and HADHA
   Evidence: PMID 9510849

386. transport of 3-hydroxyoctadecadienoyl coa from mitochondria into cytosol (OCTDEC2ACBP)
   3-hydroxyoctadecadienoylcoa [mitochondrion] ⇌ 3-hydroxyoctadecadienoylcoa [cytosol]
   Genes: DBI
   Evidence: PMID 20511713, 11859412, 16908521, 8001684
   Note: acyl coA binding protein is localized in cytosol, nucelus, golgi, E.R., mitochondrial inter memebrane space. In mitochondria its released when the integrity of the organelle is compromised. It has wide role in lipid metabolism, also acts as a coA transporter between different cellular compartments. can transport accumulated acyl coAs from cutosol into mitochondria for beta oxidation or into cytosol for either transport into other compartemnts or for elliciting signalling cascades.

387. production of 3-hydroxyoctadecadienoylcarnitine (C182OHc)
   L-Carnitine + 3-hydroxyoctadecadienoylcoa ⇌ CoA + 3-hydroxyoctadecadienoylcarnitine  (cytosol)
   Genes: CPT1A or CPT1B or CPT1C

388. transport of 3-hydroxyoctadecadienoyl carnitine into extra cellular space (HOCTDEC2CRNe)
   3-hydroxyoctadecadienoylcarnitine [cytosol] → 3-hydroxyoctadecadienoylcarnitine [extracellular space]
   Note: detected in FAO disorders

389. carnitine O-palmitoyltransferase (LNLNCACPT1), EC 2.3.1.21
   L-Carnitine + alpha-Linolenoyl-CoA → CoA + alpha-linolenyl carnitine  (cytosol)
   Genes: (CPT1B) or (CPT1B) or (CPT1B) or (CPT1C) or (CPT1A) or (CPT1B)

390. transport into the mitochondria (carnitine) (LNLNCACRNt)
   alpha-linolenyl carnitine [cytosol] → alpha-linolenyl carnitine [mitochondrion]
   Genes: SLC25A20

391. carnitine transferase (LNLNCACPT2)
   CoA + alpha-linolenyl carnitine → L-Carnitine + alpha-Linolenoyl-CoA  (mitochondrion)
   Genes: CPT2

392. Beta oxidation of fatty acid (FAOXC183803m), EC 4.2.1.74
   5 H2O + 5 CoA + 5 NAD+ + 2 FAD + alpha-Linolenoyl-CoA → 5 H+ + 5 NADH + 5 Acetyl-CoA + 2 FADH2 + Octanoyl-CoA (n-C8:0CoA)  (mitochondrion)
   Genes: (ACADM) or (ACADS)
   Note: c18:3, n-3 -> c8:0 - 5 rounds of beta ox, lose 3 degrees of unsat - only 2 fad oxidized 4 step FAO lumped also includes EC 1.1.1.35, 1.1.1.211, 1.3.3.6, 4.2.1.17, 4.2.1.74 NJ

393. fatty acid beta oxidation(C18:3-->C16:3)m (FAOXC183C163m)
   H2O + CoA + NAD+ + FAD + alpha-Linolenoyl-CoA → H+ + NADH + Acetyl-CoA + FADH2 + 7,10,13-hexadecatrienoylcoa  (mitochondrion)
   Genes: ACADVL and HADHA and HADHB
   Evidence: PMID 20195903, 20490924
   Note: mitochondrial beta oxidation

394. fatty acid beta oxidation(C16:3-->C14:3)m (FAOXC163C143m)
   H2O + CoA + NAD+ + FAD + 7,10,13-hexadecatrienoylcoa → H+ + NADH + Acetyl-CoA + FADH2 + 5,8,11-tetradecatrienoylcoa  (mitochondrion)
   Genes: ACADVL and HADHA and HADHB
   Evidence: PMID 20195903, 20490924

395. carnitine O-palmitoyltransferase (LNLNCGCPT1), EC 2.3.1.21
   L-Carnitine + gamma-linolenoyl-CoA(4-) → CoA + gamma-linolenyl carnitine  (cytosol)
   Genes: (CPT1B) or (CPT1B) or (CPT1B) or (CPT1C) or (CPT1A) or (CPT1B)

396. transport into the mitochondria (carnitine) (LNLNCGCRNt)
   gamma-linolenyl carnitine [cytosol] → gamma-linolenyl carnitine [mitochondrion]
   Genes: SLC25A20

397. carnitine transferase (LNLNCGCPT2), EC 2.3.1.21
   CoA + gamma-linolenyl carnitine → L-Carnitine + gamma-linolenoyl-CoA(4-)  (mitochondrion)
   Genes: CPT2

398. carnitine O-palmitoyltransferase (NRVNCCPT1), EC 2.3.1.21
   L-Carnitine + nervonyl coenzyme A → CoA + Nervonyl carnitine  (cytosol)
   Genes: (CPT1B) or (CPT1B) or (CPT1B) or (CPT1C) or (CPT1A) or (CPT1B)

399. transport into the mitochondria (carnitine) (NRVNCCRNt)
   Nervonyl carnitine [cytosol] → Nervonyl carnitine [mitochondrion]
   Genes: SLC25A20

400. carnitine transferase (NRVNCCPT2)
   CoA + Nervonyl carnitine → L-Carnitine + nervonyl coenzyme A  (mitochondrion)
   Genes: CPT2

401. carnitine fatty-acyl transferase (PTDCACRNCPT1), EC 2.3.1.21
   L-Carnitine + pentadecanoyl Coenzyme A → CoA + pendtadenoyl carnitine  (cytosol)
   Genes: (CPT1B) or (CPT1B) or (CPT1B) or (CPT1A) or (CPT1C) or (CPT1B)
   Evidence: PMID 1988962

402. pentadecanoate transport into the mitochondria (PTDCACRNt)
   pendtadenoyl carnitine [cytosol] → pendtadenoyl carnitine [mitochondrion]
   Genes: SLC25A20
   Evidence: PMID 14598172

403. pentadecanoate transport into the mitochondria (PTDCACRNCPT2)
   CoA + pendtadenoyl carnitine → L-Carnitine + pentadecanoyl Coenzyme A  (mitochondrion)
   Genes: CPT2
   Evidence: PMID 11274214, 1528846, 1988962

404. carnitine fatty-acyl transferase (RTOTAL2CRNCPT1), EC 2.3.1.21
   L-Carnitine + R total 2 coenzyme A → CoA + R total 2 carnitine  (cytosol)
   Genes: (CPT1B) or (CPT1B) or (CPT1B) or (CPT1A) or (CPT1C) or (CPT1B)
   Evidence: PMID 1988962

405. R group transport into the mitochondria (RTOTAL2CRNt)
   R total 2 carnitine [cytosol] → R total 2 carnitine [mitochondrion]
   Genes: SLC25A20
   Evidence: PMID 14598172

406. R group transport into the mitochondria (RTOTAL2CRNCPT2)
   CoA + R total 2 carnitine → L-Carnitine + R total 2 coenzyme A  (mitochondrion)
   Genes: CPT2
   Evidence: PMID 11274214, 1528846, 1988962

407. carnitine fatty-acyl transferase (RTOTAL3CRNCPT1), EC 2.3.1.21
   L-Carnitine + R total 3 Coenzyme A → CoA + R total 3 carnitine  (cytosol)
   Genes: (CPT1B) or (CPT1B) or (CPT1B) or (CPT1A) or (CPT1C) or (CPT1B)
   Evidence: PMID 1988962

408. R group transport into the mitochondria (RTOTAL3CRNt)
   R total 3 carnitine [cytosol] → R total 3 carnitine [mitochondrion]
   Genes: SLC25A20
   Evidence: PMID 14598172

409. R group transport into the mitochondria (RTOTAL3CRNCPT2)
   CoA + R total 3 carnitine → L-Carnitine + R total 3 Coenzyme A  (mitochondrion)
   Genes: CPT2
   Evidence: PMID 11274214, 1528846, 1988962

410. carnitine fatty-acyl transferase (RTOTALCRNCPT1), EC 2.3.1.21
   L-Carnitine + R total Coenzyme A → CoA + R total carnitine  (cytosol)
   Genes: (CPT1B) or (CPT1B) or (CPT1B) or (CPT1A) or (CPT1C) or (CPT1B)
   Evidence: PMID 1988962

411. R group transport into the mitochondria (RTOTALCRNt)
   R total carnitine [cytosol] → R total carnitine [mitochondrion]
   Genes: SLC25A20
   Evidence: PMID 14598172

412. R group transport into the mitochondria (RTOTALCRNCPT2)
   CoA + R total carnitine → L-Carnitine + R total Coenzyme A  (mitochondrion)
   Genes: CPT2
   Evidence: PMID 11274214, 1528846, 1988962

413. carnitine O-palmitoyltransferase (STRDNCCPT1), EC 2.3.1.21
   L-Carnitine + stearidonyl coenzyme A → CoA + stearidonyl carnitine  (cytosol)
   Genes: (CPT1B) or (CPT1B) or (CPT1B) or (CPT1C) or (CPT1A) or (CPT1B)

414. transport into the mitochondria (carnitine) (STRDNCCRNt)
   stearidonyl carnitine [cytosol] → stearidonyl carnitine [mitochondrion]
   Genes: SLC25A20

415. carnitine transferase (STRDNCCPT2)
   CoA + stearidonyl carnitine → L-Carnitine + stearidonyl coenzyme A  (mitochondrion)
   Genes: CPT2

416. carnitine O-palmitoyltransferase (TETPENT3CPT1), EC 2.3.1.21
   L-Carnitine + tetracosapentaenoyl coenzyme A, n-3 → CoA + tetracosapentaenoyl carnitine  (cytosol)
   Genes: (CPT1B) or (CPT1B) or (CPT1B) or (CPT1C) or (CPT1A) or (CPT1B)

417. transport into the mitochondria (carnitine) (TETPENT3CRNt)
   tetracosapentaenoyl carnitine [cytosol] → tetracosapentaenoyl carnitine [mitochondrion]
   Genes: SLC25A20

418. carnitine transferase (TETPENT3CPT2)
   CoA + tetracosapentaenoyl carnitine → L-Carnitine + tetracosapentaenoyl coenzyme A, n-3  (mitochondrion)
   Genes: CPT2

419. carnitine O-palmitoyltransferase (TETPENT6CPT1), EC 2.3.1.21
   L-Carnitine + tetracosapentaenoyl coenzyme A, n-6 → CoA + tetracosapentaenoyl carnitine  (cytosol)
   Genes: (CPT1B) or (CPT1B) or (CPT1B) or (CPT1C) or (CPT1A) or (CPT1B)

420. transport into the mitochondria (carnitine) (TETPENT6CRNt)
   tetracosapentaenoyl carnitine [cytosol] → tetracosapentaenoyl carnitine [mitochondrion]
   Genes: SLC25A20

421. carnitine transferase (TETPENT6CPT2)
   CoA + tetracosapentaenoyl carnitine → L-Carnitine + tetracosapentaenoyl coenzyme A, n-6  (mitochondrion)
   Genes: CPT2

422. carnitine O-palmitoyltransferase (TETTET6CPT1), EC 2.3.1.21
   L-Carnitine + tetracosatetraenoyl coenzyme A → CoA + Tetracosatetraenoyl carnitine  (cytosol)
   Genes: (CPT1B) or (CPT1B) or (CPT1B) or (CPT1C) or (CPT1A) or (CPT1B)

423. transport into the mitochondria (carnitine) (TETTET6CRNt)
   Tetracosatetraenoyl carnitine [cytosol] → Tetracosatetraenoyl carnitine [mitochondrion]
   Genes: SLC25A20

424. carnitine transferase (TETTET6CPT2)
   CoA + Tetracosatetraenoyl carnitine → L-Carnitine + tetracosatetraenoyl coenzyme A  (mitochondrion)
   Genes: CPT2

425. carnitine O-palmitoyltransferase (TMNDNCCPT1), EC 2.3.1.21
   L-Carnitine + timnodonyl coenzyme A → CoA + Timnodonyl carnitine  (cytosol)
   Genes: (CPT1B) or (CPT1B) or (CPT1B) or (CPT1C) or (CPT1A) or (CPT1B)

426. transport into the mitochondria (carnitine) (TMNDNCCRNt)
   Timnodonyl carnitine [cytosol] → Timnodonyl carnitine [mitochondrion]
   Genes: SLC25A20

427. carnitine transferase (TMNDNCCPT2)
   CoA + Timnodonyl carnitine → L-Carnitine + timnodonyl coenzyme A  (mitochondrion)
   Genes: CPT2

428. carnitine O-palmitoyltransferase (TTDCPT1), EC 2.3.1.21
   L-Carnitine + Tetradecanoyl-CoA (n-C14:0CoA) → CoA + tetradecanoyl carnitine  (cytosol)
   Genes: (CPT1B) or (CPT1B) or (CPT1A) or (CPT1B) or (CPT1C) or (CPT1B)

429. transport into the mitochondria (carnitine) (TTDCRNt)
   tetradecanoyl carnitine [cytosol] → tetradecanoyl carnitine [mitochondrion]
   Genes: SLC25A20

430. carnitine transferase (TTDCPT2)
   CoA + tetradecanoyl carnitine → L-Carnitine + Tetradecanoyl-CoA (n-C14:0CoA)  (mitochondrion)
   Genes: CPT2

431. carnitine O-palmitoyltransferase (VACCCPT1), EC 2.3.1.21
   L-Carnitine + vaccenyl coenzyme A → CoA + Vaccenyl carnitine  (cytosol)
   Genes: (CPT1B) or (CPT1B) or (CPT1B) or (CPT1C) or (CPT1A) or (CPT1B)

432. transport into the mitochondria (carnitine) (VACCCRNt)
   Vaccenyl carnitine [cytosol] → Vaccenyl carnitine [mitochondrion]
   Genes: SLC25A20

433. carnitine transferase (VACCCPT2)
   CoA + Vaccenyl carnitine → L-Carnitine + vaccenyl coenzyme A  (mitochondrion)
   Genes: CPT2

434. Beta oxidation  fatty acid (FAOXC1811602m), EC 4.2.1.74
   5 H2O + 5 CoA + 5 NAD+ + 4 FAD + vaccenyl coenzyme A → 5 H+ + 5 NADH + 5 Acetyl-CoA + 4 FADH2 + Octanoyl-CoA (n-C8:0CoA)  (mitochondrion)
   Genes: (ACADS) or (ACADM)
   Note: _5 rounds of beta ox, 1 loss of degree of unsat -> 4 fad oxidized c18:1 -> c8:0 4 step FAO lumped for 2 rounds  also includes EC 1.1.1.35, 1.1.1.211, 1.3.3.6, 4.2.1.17, 4.2.1.74 NJ

435. Palmitoyl-CoA:L-carnitine O-palmitoyltransferase Fatty acid metabolism EC:2.3.1.21 (r0431)
   Malonyl-CoA + L-Carnitine → CoA + Malonyl-Carnitin  (cytosol)
   Genes: CPT1A and CPT2
   Evidence: PMID 1735445, 1988962, 2355017, 6361812, 7892212 Closed in the default model.

436. Palmitoyl-CoA:L-carnitine O-palmitoyltransferase Fatty acid metabolism EC:2.3.1.21 (r0439)
   L-Carnitine + linoleic coenzyme A → CoA + linoleic-Carnitine  (cytosol)
   Evidence: PMID 1735445, 1988962, 2355017, 6361812, 7892212 Closed in the default model.

437. Palmitoyl-CoA:L-carnitine O-palmitoyltransferase Fatty acid metabolism EC:2.3.1.21 (r0445)
   L-Carnitine + palmitoleyl-CoA(4-) → CoA + palmitoleoyl-Carnitine  (cytosol)
   Genes: (AI971036.1) or (IDH1) or (IDH2)
   Evidence: PMID 1735445, 1988962, 2355017, 6361812, 7892212 Closed in the default model.

438. EC:2.3.1.21 (r1394)
   L-Carnitine + Octadecenoyl-CoA (n-C18:1CoA) → CoA + L-Oleoylcarnitine  (cytosol)
   Evidence: PMID 1735445, 1988962, 2355017, 6361812, 7892212 Closed in the default model.

439. EC:2.3.1.21 (r1396)
   Propanoyl-CoA + L-Carnitine → CoA + O-Propanoylcarnitine  (cytosol)
   Evidence: PMID 12133002, 4475632, 5810070

440. production of decanoylcarnitine (C100CPT1)
   L-Carnitine + Decanoyl-CoA (n-C10:0CoA) ⇌ CoA + decanoyl carnitine  (cytosol)
   Genes: CPT1A or CPT1B or CPT1C
   Evidence: PMID 18767270, 18075239